Pathway: Biosynthesis of nucleotide sugars - Caulobacter sp. K31
KEGG pathway cak01250
Organism: Caulobacter sp. K31 (Prokaryotes > Bacteria > Alphaproteobacteria > Caulobacter)
Projected from a reference pathway through KEGG orthologs, so not all of it need apply to this organism.
Class: Pathway map

[UDP-MurNAc biosynthesis, Fru-6P => UDP-MurNAc (module M00995, complete in this genome)]
1. D-Fructose 6-phosphate => D-Glucosamine 6-phosphate. L-Glutamine + D-Fructose 6-phosphate <=> L-Glutamate + D-Glucosamine 6-phosphate (R00768, EC 2.6.1.16). Catalysed by glutamine---fructose-6-phosphate transaminase (isomerizing): Caul_0290, Caul_4598.
2. D-Glucosamine 6-phosphate => alpha-D-Glucosamine 1-phosphate. alpha-D-Glucosamine 1-phosphate <=> D-Glucosamine 6-phosphate (R02060, EC 5.4.2.10). Catalysed by phosphoglucosamine mutase: Caul_4597.
3. alpha-D-Glucosamine 1-phosphate => N-Acetyl-alpha-D-glucosamine 1-phosphate. Acetyl-CoA + alpha-D-Glucosamine 1-phosphate <=> CoA + N-Acetyl-alpha-D-glucosamine 1-phosphate (R05332, EC 2.3.1.157). Catalysed by bifunctional UDP-N-acetylglucosamine pyrophosphorylase / glucosamine-1-phosphate N-acetyltransferase: Caul_3546.
4. N-Acetyl-alpha-D-glucosamine 1-phosphate => UDP-N-acetyl-alpha-D-glucosamine. UTP + N-Acetyl-alpha-D-glucosamine 1-phosphate <=> Diphosphate + UDP-N-acetyl-alpha-D-glucosamine (R00416, EC 2.7.7.23). Catalysed by bifunctional UDP-N-acetylglucosamine pyrophosphorylase / glucosamine-1-phosphate N-acetyltransferase: Caul_3546.
5. UDP-N-acetyl-alpha-D-glucosamine => UDP-N-acetyl-3-(1-carboxyvinyl)-D-glucosamine. Phosphoenolpyruvate + UDP-N-acetyl-alpha-D-glucosamine <=> UDP-N-acetyl-3-(1-carboxyvinyl)-D-glucosamine + Orthophosphate (R00660, EC 2.5.1.7). Catalysed by UDP-N-acetylglucosamine 1-carboxyvinyltransferase: Caul_3602.
6. UDP-N-acetyl-3-(1-carboxyvinyl)-D-glucosamine => UDP-N-acetylmuramate. UDP-N-acetylmuramate + NAD+ <=> UDP-N-acetyl-3-(1-carboxyvinyl)-D-glucosamine + NADH + H+ (R03191, EC 1.3.1.98). Catalysed by UDP-N-acetylmuramate dehydrogenase: Caul_3662. Alternatively: UDP-N-acetylmuramate + NADP+ <=> UDP-N-acetyl-3-(1-carboxyvinyl)-D-glucosamine + NADPH + H+ (R03192, EC 1.3.1.98). Catalysed by UDP-N-acetylmuramate dehydrogenase: Caul_3662.

[dTDP-L-Rha biosynthesis, Glc-1P => dTDP-L-Rha (module M00793, complete in this genome)]
1. D-Glucose 1-phosphate => dTDP-glucose. dTTP + D-Glucose 1-phosphate <=> Diphosphate + dTDP-glucose (R02328, EC 2.7.7.24). Catalysed by glucose-1-phosphate thymidylyltransferase: Caul_4910.
2. dTDP-glucose => dTDP-4-oxo-6-deoxy-D-glucose. dTDP-glucose <=> dTDP-4-oxo-6-deoxy-D-glucose + H2O (R06513, EC 4.2.1.46). Catalysed by dTDP-glucose 4,6-dehydratase: Caul_4912.
3. dTDP-4-oxo-6-deoxy-D-glucose <=> dTDP-4-dehydro-beta-L-rhamnose (R06514, EC 5.1.3.13). Catalysed by dTDP-4-dehydrorhamnose 3,5-epimerase: Caul_4923, Caul_4942.
4. dTDP-4-dehydro-beta-L-rhamnose => dTDP-L-rhamnose. dTDP-L-rhamnose + NADP+ <=> dTDP-4-dehydro-beta-L-rhamnose + NADPH + H+ (R02777, EC 1.1.1.133). Catalysed by dTDP-4-dehydrorhamnose reductase: Caul_4911.

[UDP-Glc biosynthesis, Glc => UDP-Glc (module M00549, complete in this genome)]
1. alpha-D-Glucose => alpha-D-Glucose 6-phosphate. ATP + alpha-D-Glucose <=> ADP + alpha-D-Glucose 6-phosphate (R01786, EC 2.7.1.2). Catalysed by glucokinase: Caul_0832, Caul_1441, Caul_4974.
2. alpha-D-Glucose 6-phosphate => D-Glucose 1-phosphate. D-Glucose 1-phosphate <=> alpha-D-Glucose 6-phosphate (R00959, EC 5.4.2.2). Catalysed by phosphomannomutase / phosphoglucomutase: Caul_1207.
3. D-Glucose 1-phosphate => UDP-glucose. UTP + D-Glucose 1-phosphate <=> Diphosphate + UDP-glucose (R00289, EC 2.7.7.9). Catalysed by UTP--glucose-1-phosphate uridylyltransferase: Caul_4936.

[GDP-Man biosynthesis, Fru-6P => GDP-Man (module M01000, complete in this genome)]
1. D-Fructose 6-phosphate <=> D-Mannose 6-phosphate. D-Mannose 6-phosphate <=> D-Fructose 6-phosphate (R00772, EC 5.3.1.8). Catalysed by mannose-6-phosphate isomerase: Caul_4916; mannose-6-phosphate isomerase: Caul_2131.
2. D-Mannose 6-phosphate <=> D-Mannose 1-phosphate (R01818, EC 5.4.2.8). Catalysed by phosphomannomutase / phosphoglucomutase: Caul_1207.
3. D-Mannose 1-phosphate => GDP-mannose. GTP + D-Mannose 1-phosphate <=> Diphosphate + GDP-mannose (R00885, EC 2.7.7.13). Catalysed by mannose-1-phosphate guanylyltransferase: Caul_4913.

[UDP-GlcA/GalA biosynthesis, UDP-Glc => UDP-GlcA => UDP-GalA (module M00999, complete in this genome)]
1. UDP-glucose => UDP-glucuronate. UDP-glucose + H2O + 2 NAD+ <=> UDP-glucuronate + 2 NADH + 2 H+ (R00286, EC 1.1.1.22). Catalysed by UDPglucose 6-dehydrogenase: Caul_4824.
2. UDP-glucuronate <=> UDP-D-galacturonate (R01385, EC 5.1.3.6). Catalysed by UDP-glucuronate 4-epimerase: Caul_4825.

[CDP-Abe biosynthesis, Glc-1P => CDP-Abe (module M01030, partly present)]
1. D-Glucose 1-phosphate => CDP-glucose. CTP + D-Glucose 1-phosphate <=> Diphosphate + CDP-glucose (R00956, EC 2.7.7.33). Catalysed by glucose-1-phosphate cytidylyltransferase: Caul_2712.
2. CDP-glucose => CDP-4-dehydro-6-deoxy-D-glucose. CDP-glucose <=> CDP-4-dehydro-6-deoxy-D-glucose + H2O (R02426, EC 4.2.1.45). Catalysed by CDP-glucose 4,6-dehydratase: Caul_2715.
3. CDP-4-dehydro-6-deoxy-D-glucose => CDP-4-dehydro-3,6-dideoxy-D-glucose. CDP-4-dehydro-3,6-dideoxy-D-glucose + NAD+ + H2O <=> CDP-4-dehydro-6-deoxy-D-glucose + NADH + H+ (R03391, EC 1.17.1.1). Catalysed by CDP-4-dehydro-6-deoxyglucose reductase, E1: Caul_2716. Alternatively: CDP-4-dehydro-3,6-dideoxy-D-glucose + NADP+ + H2O <=> CDP-4-dehydro-6-deoxy-D-glucose + NADPH + H+ (R03392, EC 1.17.1.1). Catalysed by CDP-4-dehydro-6-deoxyglucose reductase, E1: Caul_2716.
4. CDP-4-dehydro-3,6-dideoxy-D-glucose => CDP-abequose. Reaction R08711. No gene is listed for this step.

[CMP-KDO biosynthesis, ribulose-5P => CMP-KDO (module M00063, partly present)]
1. D-Ribulose 5-phosphate => D-Arabinose 5-phosphate. D-Arabinose 5-phosphate <=> D-Ribulose 5-phosphate (R01530, EC 5.3.1.13). Catalysed by arabinose-5-phosphate isomerase: Caul_1208.
2. D-Arabinose 5-phosphate => 3-Deoxy-D-manno-octulosonate 8-phosphate. 3-Deoxy-D-manno-octulosonate 8-phosphate + Orthophosphate <=> Phosphoenolpyruvate + D-Arabinose 5-phosphate + H2O (R03254, EC 2.5.1.55). Catalysed by 2-dehydro-3-deoxyphosphooctonate aldolase (KDO 8-P synthase): Caul_1729.
3. 3-Deoxy-D-manno-octulosonate 8-phosphate => 3-Deoxy-D-manno-octulosonate. Reaction R03350. No gene is listed for this step.
4. 3-Deoxy-D-manno-octulosonate => CMP-3-deoxy-D-manno-octulosonate. CTP + 3-Deoxy-D-manno-octulosonate <=> Diphosphate + CMP-3-deoxy-D-manno-octulosonate (R03351, EC 2.7.7.38). Catalysed by 3-deoxy-manno-octulosonate cytidylyltransferase (CMP-KDO synthetase): Caul_4581.

[ADP-LDmanHep biosynthesis, sedoheptulose-7P => ADP-LDmanHep (module M00064, partly present)]
1. Sedoheptulose 7-phosphate => D-glycero-beta-D-manno-Heptose 7-phosphate. Reaction R05645. No gene is listed for this step.
2. D-glycero-beta-D-manno-Heptose 7-phosphate => D-glycero-beta-D-manno-Heptose 1,7-bisphosphate. ATP + D-glycero-beta-D-manno-Heptose 7-phosphate <=> ADP + D-glycero-beta-D-manno-Heptose 1,7-bisphosphate (R05646, EC 2.7.1.167). Catalysed by D-beta-D-heptose 7-phosphate kinase / D-beta-D-heptose 1-phosphate adenosyltransferase: Caul_4946.
3. D-glycero-beta-D-manno-Heptose 1,7-bisphosphate => D-glycero-beta-D-manno-Heptose 1-phosphate. Reaction R05647. No gene is listed for this step.
4. D-glycero-beta-D-manno-Heptose 1-phosphate => ADP-D-glycero-beta-D-manno-heptose. ATP + D-glycero-beta-D-manno-Heptose 1-phosphate <=> Diphosphate + ADP-D-glycero-beta-D-manno-heptose (R05644, EC 2.7.7.70). Catalysed by D-beta-D-heptose 7-phosphate kinase / D-beta-D-heptose 1-phosphate adenosyltransferase: Caul_4946.
5. ADP-D-glycero-beta-D-manno-heptose <=> ADP-L-glycero-beta-D-manno-heptose (R05176, EC 5.1.3.20). Catalysed by ADP-L-glycero-D-manno-heptose 6-epimerase: Caul_2918.

[UDP-MurNAc biosynthesis, anhMurNAc => UDP-MurNAc (module M00996, partly present)]
1. 1,6-Anhydro-N-acetyl-beta-muramate => N-Acetylmuramic acid 6-phosphate. ATP + 1,6-Anhydro-N-acetyl-beta-muramate + H2O <=> ADP + N-Acetylmuramic acid 6-phosphate (R12755, EC 2.7.1.170). Catalysed by anhydro-N-acetylmuramic acid kinase: Caul_2582.
2. N-Acetylmuramic acid 6-phosphate => N-Acetylmuramate. Reaction R11785. No gene is listed for this step.
3. N-Acetylmuramate => N-Acetylmuramic acid alpha-1-phosphate. N-Acetylmuramate + ATP <=> N-Acetylmuramic acid alpha-1-phosphate + ADP (R11024, EC 2.7.1.221). Catalysed by N-acetylmuramate 1-kinase: Caul_4850.
4. N-Acetylmuramic acid alpha-1-phosphate => UDP-N-acetylmuramate. N-Acetylmuramic acid alpha-1-phosphate + UTP <=> UDP-N-acetylmuramate + Diphosphate (R11025, EC 2.7.7.99). Catalysed by N-acetyl-alpha-D-muramate 1-phosphate uridylyltransferase: Caul_4851.

[Further reactions]
* UDP-N-acetyl-alpha-D-glucosamine => UDP-2-acetamido-2,6-dideoxy-beta-L-arabino-hexos-4-ulose. UDP-N-acetyl-alpha-D-glucosamine <=> UDP-2-acetamido-2,6-dideoxy-beta-L-arabino-hexos-4-ulose + H2O (R09697, EC 4.2.1.115). Catalysed by UDP-N-acetylglucosamine 4,6-dehydratase: Caul_4634.
* N-Acetyl-D-mannosamine 6-phosphate => N-Acetylneuraminate 9-phosphate. N-Acetylneuraminate 9-phosphate + Orthophosphate <=> N-Acetyl-D-mannosamine 6-phosphate + Phosphoenolpyruvate + H2O (R04435, EC 2.5.1.56). Catalysed by N-acetylneuraminate synthase: Caul_2713.
* UDP-2,4-bis(acetamido)-2,4,6-trideoxy-beta-L-altropyranose => 2,4-Bis(acetamido)-2,4,6-trideoxy-beta-L-altropyranose. UDP-2,4-bis(acetamido)-2,4,6-trideoxy-beta-L-altropyranose + H2O <=> 2,4-Bis(acetamido)-2,4,6-trideoxy-beta-L-altropyranose + UDP (R09834, EC 3.6.1.57). Catalysed by UDP-2,4-diacetamido-2,4,6-trideoxy-beta-L-altropyranose hydrolase: Caul_4299.
* UDP-2-acetamido-2-deoxy-alpha-D-ribo-hex-3-uluronate => UDP-2-acetamido-3-amino-2,3-dideoxy-alpha-D-glucuronate. UDP-2-acetamido-2-deoxy-alpha-D-ribo-hex-3-uluronate + L-Glutamate <=> UDP-2-acetamido-3-amino-2,3-dideoxy-alpha-D-glucuronate + 2-Oxoglutarate (R10141, EC 2.6.1.98). Catalysed by UDP-2-acetamido-2-deoxy-ribo-hexuluronate aminotransferase: Caul_4902.
* GDP-4-dehydro-6-deoxy-D-mannose => GDP-4-amino-4,6-dideoxy-alpha-D-mannose. GDP-4-amino-4,6-dideoxy-alpha-D-mannose + 2-Oxoglutarate <=> GDP-4-dehydro-6-deoxy-D-mannose + L-Glutamate (R10460, EC 2.6.1.102). Catalysed by perosamine synthetase: Caul_4930.
* D-glycero-alpha-D-manno-Heptose 7-phosphate => D-glycero-alpha-D-manno-Heptose 1,7-bisphosphate. D-glycero-alpha-D-manno-Heptose 7-phosphate + ATP <=> D-glycero-alpha-D-manno-Heptose 1,7-bisphosphate + ADP (R09770, EC 2.7.1.168). Catalysed by D-glycero-alpha-D-manno-heptose-7-phosphate kinase: Caul_4922.
* dTDP-4-amino-4,6-dideoxy-D-glucose => dTDP-4-acetamido-4,6-dideoxy-D-glucose. Acetyl-CoA + dTDP-4-amino-4,6-dideoxy-D-glucose <=> CoA + dTDP-4-acetamido-4,6-dideoxy-D-glucose (R10174, EC 2.3.1.209). Catalysed by dTDP-4-amino-4,6-dideoxy-D-glucose acyltransferase: Caul_4924.
* N-Acetyl-D-mannosamine => N-Acetylneuraminate. N-Acetylneuraminate + Orthophosphate <=> N-Acetyl-D-mannosamine + Phosphoenolpyruvate + H2O (R01804, EC 2.5.1.56). Catalysed by N-acetylneuraminate synthase: Caul_2713.
* GDP-4-dehydro-6-deoxy-D-mannose => GDP-L-fucose. GDP-L-fucose + NADP+ <=> GDP-4-dehydro-6-deoxy-D-mannose + NADPH + H+ (R05692, EC 1.1.1.271). Catalysed by GDP-L-fucose synthase: Caul_4918.
* UDP-N-acetyl-D-mannosamine => UDP-N-acetyl-D-mannosaminouronate. UDP-N-acetyl-D-mannosamine + 2 NAD+ + H2O <=> UDP-N-acetyl-D-mannosaminouronate + 2 NADH + 2 H+ (R03317, EC 1.1.1.336). Catalysed by UDP-N-acetyl-D-mannosaminuronic acid dehydrogenase: Caul_4921.
* UDP-glucose <=> UDP-alpha-D-galactose (R00291, EC 5.1.3.2). Catalysed by UDP-glucose 4-epimerase: Caul_0136, Caul_4920.
* alpha-D-Glucose 6-phosphate <=> D-Fructose 6-phosphate (R13199, EC 5.3.1.9). Catalysed by glucose-6-phosphate isomerase: Caul_4688.
* N-Acetyl-D-glucosamine => N-Acetyl-alpha-D-glucosamine 1-phosphate. N-Acetyl-D-glucosamine + ATP <=> N-Acetyl-alpha-D-glucosamine 1-phosphate + ADP (R08968, EC 2.7.1.162, 2.7.1.-). Catalysed by N-acetylmuramate 1-kinase: Caul_4850.
* D-Fructose => D-Fructose 6-phosphate. ATP + D-Fructose <=> ADP + D-Fructose 6-phosphate (R00760, EC 2.7.1.4). Catalysed by fructokinase: Caul_0150, Caul_0965, Caul_2130, Caul_5275.

[Modules complete in this genome]
* UDP-Glc biosynthesis, Glc => UDP-Glc (M00549)
* dTDP-L-Rha biosynthesis, Glc-1P => dTDP-L-Rha (M00793)
* UDP-GlcNAc biosynthesis, prokaryotes, Fru-6P => UDP-GlcNAc (M00909)
* UDP-MurNAc biosynthesis, Fru-6P => UDP-MurNAc (M00995)
* UDP-GlcA/GalA biosynthesis, UDP-Glc => UDP-GlcA => UDP-GalA (M00999)
* GDP-Man biosynthesis, Fru-6P => GDP-Man (M01000)
